SRR9275330.asm1 (Gibbons-Lab/2021_microbiome_course_data): Sterol Biosynthesis
Organism: an organism or community that the file does not name
4 reactions and 1 gene.
The model file names no subsystems; reactions are grouped by the subsystem or pathway that their identifiers have in BiGG, VMH, KEGG or MetaCyc, so a group may be only a fragment of its pathway.

- Coenzyme A + R Mevalonate + 2 Nicotinamide adenine dinucleotide phosphate <-> 2 H+ + Hydroxymethylglutaryl CoA + 2 Nicotinamide adenine dinucleotide phosphate - reduced in the cytosol. Hydroxymethylglutaryl CoA reductase (EC 1.1.1.34), no gene assigned.
- ATP + R Mevalonate -> R 5 Phosphomevalonate + ADP + H+ in the cytosol. Mevalonate kinase  atp (EC 2.7.1.36), encoded by k141_17_29.
- R 5 Phosphomevalonate + ATP -> R 5 Diphosphomevalonate + ADP in the cytosol. Phosphomevalonate kinase (EC 2.7.4.2), no gene assigned.
- R 5 Diphosphomevalonate + ATP -> ADP + CO2 + Isopentenyl diphosphate + Phosphate in the cytosol. Diphosphomevalonate decarboxylase (EC 4.1.1.33), no gene assigned.